Histidine metabolism - Mycobacterium tuberculosis CAS/NITR204
KEGG pathway mtuc00340
Organism: Mycobacterium tuberculosis CAS/NITR204 (Prokaryotes > Bacteria > Actinomycetota > Mycobacterium)
Derived from the reference map by orthology, which does not show that the pathway is active here.
Class: Metabolism > Amino acid metabolism

Histidine biosynthesis, PRPP => histidine (module M00026, partly present):
(1) 5-Phospho-alpha-D-ribose 1-diphosphate <=> 1-(5-Phospho-D-ribosyl)-ATP. Reaction R01071. No gene is listed for this step.
(2) 1-(5-Phospho-D-ribosyl)-ATP => Phosphoribosyl-AMP. 1-(5-Phospho-D-ribosyl)-ATP + H2O <=> Phosphoribosyl-AMP + Diphosphate (R04035, EC 3.6.1.31). Catalysed by phosphoribosyl-ATP pyrophosphohydrolase: hisE (J113_14695).
(3) Phosphoribosyl-AMP => 5-(5-Phospho-D-ribosylaminoformimino)-1-(5-phosphoribosyl)-imidazole-4-carboxamide. Phosphoribosyl-AMP + H2O <=> 5-(5-Phospho-D-ribosylaminoformimino)-1-(5-phosphoribosyl)-imidazole-4-carboxamide (R04037, EC 3.5.4.19). Catalysed by phosphoribosyl-AMP cyclohydrolase: hisI (J113_11155).
(4) 5-(5-Phospho-D-ribosylaminoformimino)-1-(5-phosphoribosyl)-imidazole-4-carboxamide <=> N-(5'-Phospho-D-1'-ribulosylformimino)-5-amino-1-(5''-phospho-D-ribosyl)-4-imidazolecarboxamide (R04640, EC 5.3.1.16). Catalysed by phosphoribosyl isomerase A: J113_11140.
(5) N-(5'-Phospho-D-1'-ribulosylformimino)-5-amino-1-(5''-phospho-D-ribosyl)-4-imidazolecarboxamide => D-erythro-1-(Imidazol-4-yl)glycerol 3-phosphate. N-(5'-Phospho-D-1'-ribulosylformimino)-5-amino-1-(5''-phospho-D-ribosyl)-4-imidazolecarboxamide + L-Glutamine <=> D-erythro-1-(Imidazol-4-yl)glycerol 3-phosphate + 1-(5'-Phosphoribosyl)-5-amino-4-imidazolecarboxamide + L-Glutamate (R04558, EC 4.3.2.10). Catalysed by imidazole glycerol-phosphate synthase subunit HisF: J113_11150; imidazole glycerol-phosphate synthase subunit HisH: hisH (J113_11135).
(6) D-erythro-1-(Imidazol-4-yl)glycerol 3-phosphate => 3-(Imidazol-4-yl)-2-oxopropyl phosphate. D-erythro-1-(Imidazol-4-yl)glycerol 3-phosphate <=> 3-(Imidazol-4-yl)-2-oxopropyl phosphate + H2O (R03457, EC 4.2.1.19). Catalysed by imidazoleglycerol-phosphate dehydratase: hisB (J113_11130).
(7) 3-(Imidazol-4-yl)-2-oxopropyl phosphate <=> L-Histidinol phosphate. L-Histidinol phosphate + 2-Oxoglutarate <=> 3-(Imidazol-4-yl)-2-oxopropyl phosphate + L-Glutamate (R03243, EC 2.6.1.9). Catalysed by histidinol-phosphate aminotransferase: J113_11125, J113_26330.
(8) L-Histidinol phosphate => L-Histidinol. L-Histidinol phosphate + H2O <=> L-Histidinol + Orthophosphate (R03013, EC 3.1.3.15). Catalysed by histidinol-phosphatase: J113_21860.
(9) L-Histidinol => L-Histidinal. Reaction R03012. No gene is listed for this step.
(10) L-Histidinal => L-Histidine. Reaction R01163. No gene is listed for this step.

Ergothioneine biosynthesis, bacteria, histidine => ergothioneine (module M01062, partly present):
(1) L-Glutamate + L-Cysteine => gamma-L-Glutamyl-L-cysteine. ATP + L-Glutamate + L-Cysteine <=> ADP + Orthophosphate + gamma-L-Glutamyl-L-cysteine (R00894, EC 6.3.2.2). Catalysed by glutamate---cysteine ligase: J113_25855.
(2) New starting compound: L-Histidine => Hercynine. L-Histidine + 3 S-Adenosyl-L-methionine + H+ <=> Hercynine + 3 S-Adenosyl-L-homocysteine (R01169, EC 2.1.1.44). Catalysed by L-histidine Nalpha-methyltransferase: J113_25830.
(3) gamma-L-Glutamyl-L-cysteine + Hercynine => gamma-L-Glutamyl-S-(hercyn-2-yl)-L-cysteine S-oxide. Reaction R11013. No gene is listed for this step.
(4) gamma-L-Glutamyl-S-(hercyn-2-yl)-L-cysteine S-oxide => S-(Hercyn-2-yl)-L-cysteine S-oxide. gamma-L-Glutamyl-S-(hercyn-2-yl)-L-cysteine S-oxide + H2O <=> S-(Hercyn-2-yl)-L-cysteine S-oxide + L-Glutamate (R11021, EC 3.5.1.118). Catalysed by gamma-glutamyl hercynylcysteine S-oxide hydrolase: J113_25835.
(5) S-(Hercyn-2-yl)-L-cysteine S-oxide => Ergothioneine. Reaction R11023. No gene is listed for this step.

Further reactions:
Imidazole-4-acetaldehyde => Imidazole-4-acetate. Imidazole-4-acetaldehyde + NAD+ + H2O <=> Imidazole-4-acetate + NADH + H+ (R04065, EC 1.2.1.3). Catalysed by aldehyde dehydrogenase (NAD+): J113_01045, J113_01575, J113_05420, J113_22975.
N-Methylhistamine => Methylimidazole acetaldehyde. N-Methylhistamine + H2O + Oxygen <=> Methylimidazole acetaldehyde + Ammonia + Hydrogen peroxide (R04674, EC 1.4.3.4). Catalysed by monoamine oxidase: J113_22075.
